Fatty Acid Degradation in an organism or community that the file does not name
Subsystem of SRR9206143.asm1 (Gibbons-Lab/2021_microbiome_course_data), a genome-scale metabolic model of an organism or community that the file does not name. It holds 6 reactions and 7 genes.
The model file names no subsystems; reactions are grouped by the subsystem or pathway that their identifiers have in BiGG, VMH, KEGG or MetaCyc, so a group may be only a fragment of its pathway.

1. Acyl-CoA dehydrogenase (butanoyl-CoA) (ACOAD1), EC 1.3.1.44, 1.3.1.9, 1.3.99.2
   Crotonoyl-CoA + H+ + NADH → Butanoyl-CoA + NAD+  (cytosol)
   Genes: k141_119_278
   KEGG R01171; MetaNetX MNXR95305

2. Acyl-CoA dehydrogenase (hexanoyl-CoA) (ACOAD2), EC 1.3.1.44
   H+ + Trans-Hex-2-enoyl-CoA + NADH ⇌ Hexanoyl-CoA (n-C6:0CoA) + NAD+  (cytosol)
   Genes: k141_119_278
   MetaNetX MNXR95308

3. Acyl-CoA dehydrogenase (octanoyl-CoA) (ACOAD3), EC 1.3.99.3
   NAD+ + Octanoyl-CoA (n-C8:0CoA) ⇌ H+ + NADH + Trans-Oct-2-enoyl-CoA  (cytosol)
   Genes: k141_119_278
   MetaNetX MNXR95310

4. Fatty acid  CoA ligase  tetradecanoate (FACOAL140)
   ATP + CoA + Tetradecanoate (n-C14:0) → AMP + Diphosphate + Tetradecanoyl-CoA (n-C14:0CoA)  (cytosol)
   Genes: k141_32_15 or k141_37_99 or k141_53_6 or k141_53_82 or k141_76_88
   MetaNetX MNXR99145

5. Acyl-CoA dehydrogenase (tetradecanoyl-CoA) (ACOAD6), EC 1.3.99.3
   NAD+ + Tetradecanoyl-CoA (n-C14:0CoA) ⇌ H+ + NADH + Trans-Tetradec-2-enoyl-CoA  (cytosol)
   Genes: k141_119_278
   MetaNetX MNXR95315

6. HBCH
   (S)-3-Hydroxybutanoyl-CoA + 4 H+ → Crotonyl-CoA + H2O  (cytosol)
   Genes: k141_22_58

Genes: k141_119_278, k141_32_15, k141_37_99, k141_53_6, k141_53_82, k141_76_88, k141_22_58